Pentose phosphate pathway in Saccharomyces cerevisiae S288C
Subsystem of Results_151006_Anaerobic_0.25_iMM904_NADcorrected_1127_FTHFLm_Rintala_Anaerobic (tlawrence3/Tasmanian-Devil), a genome-scale metabolic model of Saccharomyces cerevisiae S288C. It holds 12 reactions and 17 genes.
The model file names no subsystems; reactions are grouped by the subsystem or pathway that their identifiers have in BiGG, VMH, KEGG or MetaCyc, so a group may be only a fragment of its pathway.

1. R_G6PDH2
   D Glucose 6 phosphate + Nicotinamide adenine dinucleotide phosphate => 6 phospho D glucono 1 5 lactone + H + Nicotinamide adenine dinucleotide phosphate reduced  (cytosol)
   Genes: ZWF1

2. 6-phosphogluconolactonase (R_PGL), EC 3.1.1.31
   6 phospho D glucono 1 5 lactone + H2O => 6 Phospho D gluconate + H  (cytosol)
   Genes: SOL1 or SOL3 or SOL4 or SOL2

3. Phosphogluconate dehydrogenase (R_GND), EC 1.1.1.351, 1.1.1.44
   6 Phospho D gluconate + Nicotinamide adenine dinucleotide phosphate => CO2 + Nicotinamide adenine dinucleotide phosphate reduced + D Ribulose 5 phosphate  (cytosol)
   Genes: GND2 or GND1

4. Ribulose 5-phosphate 3-epimerase (R_RPE), EC 5.1.3.1
   D Ribulose 5 phosphate <=> D Xylulose 5 phosphate  (cytosol)
   Genes: RPE1

5. Transketolase (R_TKT1), EC 2.2.1.1
   alpha D Ribose 5 phosphate + D Xylulose 5 phosphate <=> Glyceraldehyde 3 phosphate + Sedoheptulose 7 phosphate  (cytosol)
   Genes: TKL2 or TKL1

6. Transaldolase (R_TALA), EC 2.2.1.2
   Glyceraldehyde 3 phosphate + Sedoheptulose 7 phosphate <=> D Erythrose 4 phosphate + D Fructose 6 phosphate  (cytosol)
   Genes: TAL1 or NQM1

7. Sedoheptulose 1,7-bisphosphate D-glyceraldehyde-3-phosphate-lyase (R_FBA3), EC 4.1.2, 4.1.2.13
   Sedoheptulose 1 7 bisphosphate <=> Dihydroxyacetone_phosphate + D Erythrose 4 phosphate  (cytosol)
   Genes: FBA1

8. Transketolase (R_TKT2), EC 2.2.1.1
   D Erythrose 4 phosphate + D Xylulose 5 phosphate <=> D Fructose 6 phosphate + Glyceraldehyde 3 phosphate  (cytosol)
   Genes: TKL1 or TKL2

9. Phosphofructokinase (s7p) (R_PFK_3), EC 2.7.1, 2.7.1.11
   ATP + Sedoheptulose 7 phosphate => ADP + H + Sedoheptulose 1 7 bisphosphate  (cytosol)
   Genes: PFK1 and PFK2

10. Ribose-5-phosphate isomerase (R_RPI), EC 5.3.1.6
   alpha D Ribose 5 phosphate <=> D Ribulose 5 phosphate  (cytosol)
   Genes: RKI1

11. Glucose 6 phosphate dehydrogenase  endoplasmic reticulum (R_G6PDH2er), EC 1.1.1.363, 1.1.1.49
   D Glucose 6 phosphate + Nicotinamide adenine dinucleotide phosphate => 6 phospho D glucono 1 5 lactone + H + Nicotinamide adenine dinucleotide phosphate reduced  (endoplasmic reticulum)

12. Glucose 6 phosphate isomerase (R_G6PI), EC 5.1.3.15, 5.3.1.9
   D Glucose 6 phosphate <=> beta D glucose 6 phosphate  (cytosol)
   Genes: PGI1

Genes: FBA1, ZWF1, PGI1, GND2, GND1, PFK1, PFK2, SOL1, SOL3, SOL4, SOL2, RPE1, RKI1, TAL1, NQM1, TKL2, TKL1